2,4-dinitrotoluene degradation in an organism or community that the file does not name
Subsystem of Andres (Talon-Jost/SynCom), a genome-scale metabolic model of an organism or community that the file does not name. It holds 3 reactions and 18 genes.

reaction | equation | compartment | EC | gene rule | PMID
2-Methyl-3-oxopropanoate:NAD+ oxidoreductase (CoA-propanoylating) | NAD + CoA + 3-Oxo-2-methylpropanoate → CO2 + NADH + Propionyl-CoA | cytosol | 1.2.1.27 | gnl_DSMZ_unitig_0_quiver_consensus_1266793_1265372 or gnl_DSMZ_unitig_0_quiver_consensus_1271596_1270181 or gnl_DSMZ_unitig_0_quiver_consensus_2336076_2337554 or gnl_DSMZ_unitig_0_quiver_consensus_240730_242166 or gnl_DSMZ_unitig_0_quiver_consensus_2675802_2677316 or gnl_DSMZ_unitig_0_quiver_consensus_3129301_3130752 or gnl_DSMZ_unitig_0_quiver_consensus_3474543_3475964 or gnl_DSMZ_unitig_0_quiver_consensus_3929022_3930521 or gnl_DSMZ_unitig_0_quiver_consensus_398718_397255 or gnl_DSMZ_unitig_0_quiver_consensus_4062040_4060589 or gnl_DSMZ_unitig_0_quiver_consensus_4098407_4096932 or gnl_DSMZ_unitig_0_quiver_consensus_4192404_4190944 or gnl_DSMZ_unitig_0_quiver_consensus_5575893_5574460 or gnl_DSMZ_unitig_0_quiver_consensus_6529508_6530965 or gnl_DSMZ_unitig_0_quiver_consensus_6859512_6858040 or gnl_DSMZ_unitig_0_quiver_consensus_689178_690560 or gnl_DSMZ_unitig_0_quiver_consensus_819159_820610 or gnl_DSMZ_unitig_0_quiver_consensus_839521_840966 | -
3-Oxopropanoate:NAD+ oxidoreductase (decarboxylating, CoA-acetylating) | H2O + NAD + CoA + 3-Oxo-2-methylpropanoate → H+ + NADH + H2CO3 + Propionyl-CoA | cytosol | 1.2.1.27 | gnl_DSMZ_unitig_0_quiver_consensus_1266793_1265372 or gnl_DSMZ_unitig_0_quiver_consensus_1271596_1270181 or gnl_DSMZ_unitig_0_quiver_consensus_2336076_2337554 or gnl_DSMZ_unitig_0_quiver_consensus_240730_242166 or gnl_DSMZ_unitig_0_quiver_consensus_2675802_2677316 or gnl_DSMZ_unitig_0_quiver_consensus_3129301_3130752 or gnl_DSMZ_unitig_0_quiver_consensus_3474543_3475964 or gnl_DSMZ_unitig_0_quiver_consensus_3929022_3930521 or gnl_DSMZ_unitig_0_quiver_consensus_398718_397255 or gnl_DSMZ_unitig_0_quiver_consensus_4062040_4060589 or gnl_DSMZ_unitig_0_quiver_consensus_4098407_4096932 or gnl_DSMZ_unitig_0_quiver_consensus_4192404_4190944 or gnl_DSMZ_unitig_0_quiver_consensus_5575893_5574460 or gnl_DSMZ_unitig_0_quiver_consensus_6529508_6530965 or gnl_DSMZ_unitig_0_quiver_consensus_6859512_6858040 or gnl_DSMZ_unitig_0_quiver_consensus_689178_690560 or gnl_DSMZ_unitig_0_quiver_consensus_819159_820610 or gnl_DSMZ_unitig_0_quiver_consensus_839521_840966 | -
(S)-Methylmalonate semialdehyde:NAD+ oxidoreductase (CoA-propanoylating) | NAD + CoA + (2S)-2-methyl-3-oxopropanoate → CO2 + NADH + Propionyl-CoA | cytosol | 1.2.1.27 | gnl_DSMZ_unitig_0_quiver_consensus_1266793_1265372 or gnl_DSMZ_unitig_0_quiver_consensus_1271596_1270181 or gnl_DSMZ_unitig_0_quiver_consensus_2336076_2337554 or gnl_DSMZ_unitig_0_quiver_consensus_240730_242166 or gnl_DSMZ_unitig_0_quiver_consensus_2675802_2677316 or gnl_DSMZ_unitig_0_quiver_consensus_3129301_3130752 or gnl_DSMZ_unitig_0_quiver_consensus_3474543_3475964 or gnl_DSMZ_unitig_0_quiver_consensus_3929022_3930521 or gnl_DSMZ_unitig_0_quiver_consensus_398718_397255 or gnl_DSMZ_unitig_0_quiver_consensus_4062040_4060589 or gnl_DSMZ_unitig_0_quiver_consensus_4098407_4096932 or gnl_DSMZ_unitig_0_quiver_consensus_4192404_4190944 or gnl_DSMZ_unitig_0_quiver_consensus_5575893_5574460 or gnl_DSMZ_unitig_0_quiver_consensus_6529508_6530965 or gnl_DSMZ_unitig_0_quiver_consensus_6859512_6858040 or gnl_DSMZ_unitig_0_quiver_consensus_689178_690560 or gnl_DSMZ_unitig_0_quiver_consensus_819159_820610 or gnl_DSMZ_unitig_0_quiver_consensus_839521_840966 | -